Amino acids and related molecules in Lysinibacillus sphaericus LMG 22257
Subsystem of EMBL GEMs Lysinibacillus sphaericus LMG 22257, a genome-scale metabolic model of Lysinibacillus sphaericus LMG 22257. It holds 22 reactions and 17 genes.
The model file names no subsystems; reactions are grouped by the subsystem or pathway that their identifiers have in BiGG, VMH, KEGG or MetaCyc, so a group may be only a fragment of its pathway.

1. Acetylornithine deacetylase, EC 3.5.1.14, 3.5.1.16
   N2-Acetyl-L-ornithine + H2O => Acetate + L Ornithine  (cytosol)
   Genes: WP_075528885.1

2. N6 acetyl LL 2 6 diaminoheptanedioate amidohydrolase
   H2O + N6 Acetyl LL 2 6 diaminopimelate <=> LL-2,6-Diaminoheptanedioate + Acetate  (cytosol)

3. Ornithine carbamoyltransferase, EC 2.1.3.3
   Carbamoyl phosphate + L Ornithine <=> L-Citrulline + H+ + Phosphate  (cytosol)
   Genes: WP_075527403.1

4. Ornithine transaminase, EC 2.6.1.13
   2-Oxoglutarate + L Ornithine => L-Glutamate + L-Glutamate 5-semialdehyde  (cytosol)
   Genes: WP_075527141.1

5. Acetyl L L diaminopimelate aminotransferase
   L-Glutamate + N Acetyl L 2 amino 6 oxopimelate => 2-Oxoglutarate + N6 Acetyl LL 2 6 diaminopimelate  (cytosol)
   Genes: WP_082295047.1

6. Histidinol phosphate transaminase, EC 2.6.1.9
   L-Glutamate + 3-(Imidazol-4-yl)-2-oxopropyl phosphate => 2-Oxoglutarate + H+ + L-Histidinol phosphate  (cytosol)
   Genes: WP_075528204.1

7. Ornithine transacetylase, EC 2.3.1.35
   N2-Acetyl-L-ornithine + L-Glutamate <=> N-Acetyl-L-glutamate + L Ornithine  (cytosol)

8. Tetrahydrodipicolinate acetyltransferase, EC 2.3.1.-, 2.3.1.89
   Acetyl-CoA + H2O + 2,3,4,5-Tetrahydrodipicolinate => Coenzyme A + N Acetyl L 2 amino 6 oxopimelate  (cytosol)
   Genes: WP_075528669.1

9. Arginase, EC 3.5.3.1
   L-Arginine + H2O => Urea + L Ornithine  (cytosol)
   Genes: WP_075526669.1

10. Dihydroxy acid dehydratase  2 3 dihydroxy 3 methylpentanoate
   (R)-2,3-Dihydroxy-3-methylpentanoate => H2O + R 2 Oxo 3 methylpentanoate  (cytosol)
   Genes: WP_075527226.1

11. Isoleucine dehydrogenase, EC 1.4.1.20, 1.4.1.9
   H2O + L-Isoleucine + Nicotinamide adenine dinucleotide <=> H+ + Nicotinamide adenine dinucleotide - reduced + Ammonium + R 2 Oxo 3 methylpentanoate  (cytosol)
   Genes: WP_075527948.1

12. Gamma glutamyltransferase, EC 3.4.19, 3.4.19.13
   Reduced glutathione + H2O <=> Cys-Gly + L-Glutamate  (extracellular space)
   Genes: WP_082295170.1

13. 3 hydroxyisobutyrate dehydrogenase
   Nicotinamide adenine dinucleotide + 3-Hydroxy-2-methylpropanoate => H+ + Nicotinamide adenine dinucleotide - reduced + 2R 2 Methyl 3 oxopropanoate  (cytosol)

14. Imidazole glycerol 3 phosphate synthase, EC 2.4.2.-, 4.1.3.-, 4.3.2.
   L-Glutamine + 5-[(5-phospho-1-deoxyribulos-1-ylamino)methylideneamino]-1-(5-phosphoribosyl)imidazole-4-carboxamide => 5-Amino-1-(5-Phospho-D-ribosyl)imidazole-4-carboxamide + D-erythro-1-(Imidazol-4-yl)glycerol 3-phosphate + L-Glutamate + 2 H+  (cytosol)
   Genes: WP_075527236.1

15. Imidazoleglycerol phosphate dehydratase, EC 4.2.1.19
   D-erythro-1-(Imidazol-4-yl)glycerol 3-phosphate + H+ => H2O + 3-(Imidazol-4-yl)-2-oxopropyl phosphate  (cytosol)
   Genes: WP_075527234.1

16. Methylmalonate semialdehyde dehydrogenase  acylating
   Coenzyme A + Nicotinamide adenine dinucleotide + S Methylmalonate semialdehyde => CO2 + Nicotinamide adenine dinucleotide - reduced + Propanoyl-CoA  (cytosol)
   Genes: WP_075526313.1

17. Phosphoribosyl AMP cyclohydrolase, EC 3.5.4.19
   H+ + H2O + 1-(5-Phosphoribosyl)-AMP => 1-(5-Phosphoribosyl)-5-[(5-phosphoribosylamino)methylideneamino]imidazole-4-carboxamide  (cytosol)
   Genes: WP_075527237.1

18. O succinylhomoserine lyase  methanethiol, EC 4.2.99.9
   O-Succinyl-L-homoserine + Methanethiol => H+ + L-Methionine + Succinate  (cytosol)
   Genes: WP_075526858.1

19. L methionine R oxide  H2O2
   Hydrogen peroxide + L-Methionine => H2O + L methionine R oxide  (cytosol)
   Genes: WP_075529323.1

20. L methionine R oxide reductase  trdrd
   Reduced thioredoxin + L methionine R oxide => H2O + L-Methionine + Oxidized thioredoxin  (cytosol)
   Genes: WP_075529323.1

21. L methionine S oxide reductase  H2O2
   Hydrogen peroxide + L-Methionine => H2O + L Methionine S oxide  (cytosol)
   Genes: WP_082295024.1

22. L methionine S oxide reductase  trdrd, EC 1.8.4.13, 1.8.4.14
   Reduced thioredoxin + L Methionine S oxide => H2O + L-Methionine + Oxidized thioredoxin  (cytosol)
   Genes: WP_082295024.1